Pentose phosphate pathway in Homo sapiens
Subsystem of blankName (saracardoso/Metabolic_Models), a genome-scale metabolic model of Homo sapiens. It holds 29 reactions and 29 genes.

- ribose-5-phosphate ⇌ ribulose-5-phosphate in the endoplasmic reticulum. MAR04351 (EC 5.3.1.6), encoded by RPIA. PMID 14690456, 14988808, 15234337, 2843500.
- ribose-1-phosphate ⇌ ribose-5-phosphate in the cytosol. MAR04354 (EC 5.4.2.2, 5.4.2.7), encoded by PGM1 or PGM2. PMID 14953458, 3023765, 5769188, 8050998.
- ATP + ribose-5-phosphate → AMP + H+ + PRPP in the cytosol. MAR04052 (EC 2.7.6.1), encoded by PRPS2 or PRPS1 or PRPS1L1. PMID 11101685, 7572345. Closed in the default model.
- ADP + H+ + ribose-5-phosphate ⇌ ATP + ribose in the cytosol. MAR04350 (EC 2.7.1.15), encoded by BABAM2 or RBKS. PMID 13295274, 17618002.
- H+ + NADH + ribose ⇌ NAD+ + ribitol in the cytosol. MAR04841 (EC 1.2.1.5), encoded by ALDH3B1 or ALDH3A1 or ALDH3B2 or ALDH1A3. PMID 15234337.
- ribose-5-phosphate ⇌ ribulose-5-phosphate in the cytosol. MAR04352 (EC 5.3.1.6), encoded by RPIA. PMID 14690456, 14988808, 15234337, 2843500.
- D-xylulose-5-phosphate ⇌ ribulose-5-phosphate in the cytosol. MAR04477 (EC 5.1.3.1), encoded by RPE or RPEL1. PMID 15234337, 234468, 2843500.
- 2 ribulose-5-phosphate ⇌ 2 D-xylulose-5-phosphate in the cytosol. Ribulose 5-Phosphate 3-Epimerase (EC 5.1.3.1), encoded by RPE. PMID 4382012, 13575411.
- D-xylulose-5-phosphate + erythrose-4-phosphate ⇌ fructose-6-phosphate + GAP in the cytosol. MAR04404 (EC 2.2.1.1), encoded by TKTL1 or TKTL2 or TKT. PMID 234468, 2495942, 2843500, 3089282, 5141430, 7115375, 7154948, 9924800.
- GAP + sedoheptulose-7-phosphate ⇌ erythrose-4-phosphate + fructose-6-phosphate in the cytosol. MAR04565 (EC 2.2.1.2), encoded by TALDO1. PMID 8549825.
- D-xylulose-5-phosphate + ribose-5-phosphate ⇌ GAP + sedoheptulose-7-phosphate in the cytosol. MAR04501 (EC 2.2.1.1), encoded by TKTL1 or TKTL2 or TKT. PMID 13385248, 2495942.
- ADP + H+ + sedoheptulose-1,7-bisphosphate → ATP + sedoheptulose-7-phosphate in the cytosol. MAR04567 (EC 2.7.1.11), encoded by PFKP or PFKL or PFKM. PMID 4084320, 4272358. Closed in the default model.
- H+ + sedoheptulose-1,7-bisphosphate + UDP → sedoheptulose-7-phosphate + UTP in the cytosol. MAR04568 (EC 2.7.1.11), encoded by PFKP or PFKL or PFKM. PMID 11945275. Closed in the default model.
- 2-deoxy-D-ribose-1-phosphate → 2-deoxy-D-ribose-5-phosphate in the cytosol. MAR04710 (EC 5.4.2.7), encoded by PGM2 or ST20. PMID 3023765. Closed in the default model.
- 2-deoxy-D-ribose-5-phosphate → acetaldehyde + GAP in the cytosol. MAR04398 (EC 4.1.2.4), encoded by DERA. PMID 4989681, 9226884. Closed in the default model.
- ATP + deoxyribose → 2-deoxy-D-ribose-5-phosphate + ADP + H+ in the cytosol. MAR08074 (EC 2.7.1.15), encoded by BABAM2 or RBKS. Closed in the default model.
- NAD+ + D-Arabitol ⇌ H+ + L-xylulose + NADH in the cytosol. L-Arabinitol 4-Dehydrogenase (EC 3.1.1.4), no gene assigned. PMID 16435225.
- H2O + Glycyl-Phenylalanine → glycine + phenylalanine in the cytosol. Hydrolysis of Glycylphenylalanine, no gene assigned. Closed in the default model.
- glucose-6-phosphate + NADP+ → glucono-1,5-lactone-6-phosphate + H+ + NADPH in the endoplasmic reticulum. MAR04304 (EC 1.1.1.49), encoded by G6PD. PMID 15774558, 16756494, 2753047, 4169027.
- glucono-1,5-lactone-6-phosphate + H2O → 6-phospho-D-gluconate + H+ in the endoplasmic reticulum. MAR04623 (EC 3.1.1.31), encoded by H6PD or PGLS. PMID 3858849, 3932573, 6852020, 971315.
- 6-phospho-D-gluconate + NADP+ → CO2 + NADPH + ribulose-5-phosphate in the endoplasmic reticulum. MAR04473 (EC 1.1.1.44), encoded by PGD. PMID 12398160, 1504088, 15558954, 16756494, 2753047, 3943305, 6212636, 7194116, 7225115, 7623792. Closed in the default model.
- glucono-1,5-lactone-6-phosphate + H+ + NADH ⇌ glucose-6-phosphate + NAD+ in the endoplasmic reticulum. MAR08653 (EC 3.1.1.31), encoded by H6PD or PGLS.
- glucono-1,5-lactone-6-phosphate + H+ + NADPH → glucose-6-phosphate + NADP+ in the cytosol. MAR04306 (EC 1.1.1.49), encoded by G6PD. PMID 15774558, 16756494, 2753047, 4169027. Closed in the default model.
- 3 glucose-6-phosphate + 3 NADP+ → 3 glucono-1,5-lactone-6-phosphate + 3 H+ + 3 NADPH in the cytosol. Glucose 6-Phosphate Dehydrogenase, encoded by G6PD. PMID 4382012, 13575411.
- glucono-1,5-lactone-6-phosphate + H2O → 6-phospho-D-gluconate + H+ in the cytosol. MAR04625 (EC 3.1.1.31), encoded by H6PD or PGLS. PMID 3858849, 3932573, 6852020, 971315.
- 6-phospho-D-gluconate + NADP+ → CO2 + NADPH + ribulose-5-phosphate in the cytosol. MAR04474 (EC 1.1.1.44), encoded by PGD. PMID 12398160, 1504088, 15558954, 16756494, 2753047, 3943305, 6212636, 7194116, 7225115, 7623792. Closed in the default model.
- 6-phospho-D-gluconate + ADP + H+ ⇌ ATP + D-gluconic acid in the cytosol. MAR04476 (EC 2.3.1.57), encoded by SAT1 or SAT2. PMID 10978316.
- 3 6-phospho-D-gluconate + 3 NADP+ → 3 CO2 + 3 NADPH + 3 ribulose-5-phosphate in the cytosol. Phosphogluconate Dehydrogenase (EC 1.1.1.44), encoded by PGD. PMID 4382012, 13575411.
- 3 glucono-1,5-lactone-6-phosphate + 3 H2O → 3 6-phospho-D-gluconate + 3 H+ in the cytosol. 6-Phosphogluconolactonase (EC 3.1.1.31), encoded by PGLS. PMID 4382012, 13575411.